Glyoxylate and dicarboxylate metabolism in Bacteroides salanitronis (metagenomic species pangenome msp_0934)
Subsystem of Gut microbiome atlas model msp_0934, a genome-scale metabolic model of Bacteroides salanitronis (metagenomic species pangenome msp_0934). It holds 6 reactions.
The model file names no subsystems; reactions are grouped by the subsystem or pathway that their identifiers have in BiGG, VMH, KEGG or MetaCyc, so a group may be only a fragment of its pathway.

reaction | equation | compartment | EC | gene rule | PMID
rxn00371: Formate:NAD+ oxidoreductase | NAD + Formate => NADH + CO2 | cytosol | 1.2.1.2 | - | -
rxn00908: glycine synthase | NAD + Glycine + Tetrahydrofolate <=> NADH + CO2 + NH3 + 5-10-Methylenetetrahydrofolate | cytosol | 2.1.2.10 | - | -
rxn00979: glycolaldehyde:NAD+ oxidoreductase | H2O + NAD + Glycolaldehyde => NADH + 2 H+ + Glycolate | cytosol | 1.2.1.21 | - | -
rxn00333: (S)-2-Hydroxy-acid:oxygen 2-oxidoreductase | O2 + Glycolate => H2O2 + Glyoxalate | cytosol | 1.1.3.15 | - | -
rxn00512: Glycolate:NAD+ oxidoreductase | NADH + Glyoxalate + H+ => NAD + Glycolate | cytosol | 1.1.1.26, 1.1.1.29 | - | -
rxn00980: 2-Phosphoglycolate phosphohydrolase | H2O + 2-Phosphoglycolate => Phosphate + H+ + Glycolate | cytosol | 3.1.3.18 | - | -